EMBL GEMs Bradyrhizobium diazoefficiens USDA 110: Anaplerotic Reactions
Organism: Bradyrhizobium diazoefficiens USDA 110
8 reactions and 10 genes.
The model file names no subsystems; reactions are grouped by the subsystem or pathway that their identifiers have in BiGG, VMH, KEGG or MetaCyc, so a group may be only a fragment of its pathway.

1. Isocitrate lyase (ICL), EC 4.1.3.1
   Isocitrate → Glyoxylate + Succinate  (cytosol)
   Genes: NP_769095.1

2. Malate synthase (MALS), EC 2.3.3.9
   Acetyl-CoA + Glyoxylate + H2O → CoA + H+ + L-Malate  (cytosol)
   Genes: NP_768114.1

3. Malic enzyme (NAD) (ME1), EC 1.1.1.39
   L-Malate + NAD+ → CO2 + NADH + Pyruvate  (cytosol)
   Genes: NP_773109.1

4. Malic enzyme (NADP) (ME2), EC 1.1.1.40
   L-Malate + NADP+ → CO2 + NADPH + Pyruvate  (cytosol)
   Genes: NP_770366.1

5. Inorganic diphosphatase (PPA), EC 3.6.1.1
   H2O + Diphosphate → H+ + 2 Phosphate  (cytosol)
   Genes: NP_767188.1 or NP_770609.1 or NP_771386.1 or NP_774287.1

6. Inorganic triphosphatase (PPA2), EC 3.6.1.25
   H2O + Inorganic triphosphate → H+ + Phosphate + Diphosphate  (cytosol)
   Genes: NP_770609.1 or NP_771386.1

7. Phosphoenolpyruvate carboxylase (PPC), EC 4.1.1.31
   CO2 + H2O + Phosphoenolpyruvate → H+ + Oxaloacetate + Phosphate  (cytosol)
   Genes: NP_769595.1

8. Phosphoenolpyruvate carboxykinase (PPCK), EC 4.1.1.49
   ATP + Oxaloacetate → ADP + CO2 + Phosphoenolpyruvate  (cytosol)
   Genes: NP_774781.1